BiGGr 562_61488: Membrane Lipid Metabolism
Organism: Escherichia coli (genome 562.61488)
29 reactions and 10 genes.
The model file names no subsystems; reactions are grouped by the subsystem or pathway that their identifiers have in BiGG, VMH, KEGG or MetaCyc, so a group may be only a fragment of its pathway.

1. 3-cis-2-trans-enoyl-CoA isomerase, EC 5.3.3.8
   oleoyl-CoA(4-) ⇌ trans-2-octadecenoyl-CoA(4-)  (cytosol)
   Genes: EEGBOGML_00135

2. 3-hydroxyacyl-CoA dehydratase (3-hydroxyoctadecanoyl-CoA), EC 4.2.1.134, 4.2.1.17
   (3S)-3-hydroxyoctadecanoyl-CoA(4-) ⇌ H2O + trans-2-octadecenoyl-CoA(4-)  (cytosol)
   Genes: EEGBOGML_03465 or EEGBOGML_00135
   Rhea 78603

3. 3-cis-2-trans-enoyl-CoA isomerase, EC 5.3.3.8
   (9Z)-myristoleoyl-CoA(4-) ⇌ trans-tetradec-2-enoyl-CoA(4-)  (cytosol)
   Genes: EEGBOGML_00135

4. 3-hydroxyacyl-CoA dehydratase (3-hydroxytetradecanoyl-CoA), EC 4.2.1.17, 4.2.1.74
   (S)-3-hydroxytetradecanoyl-CoA(4-) ⇌ H2O + trans-tetradec-2-enoyl-CoA(4-)  (cytosol)
   Genes: EEGBOGML_03465 or EEGBOGML_00135
   Rhea 31171

5. 3-cis-2-trans-enoyl-CoA isomerase, EC 5.3.3.8
   palmitoleoyl-CoA(4-) ⇌ (E)-hexadec-2-enoyl-CoA(4-)  (cytosol)
   Genes: EEGBOGML_00135
   Rhea 28771

6. 3-hydroxyacyl-CoA dehydratase (3-hydroxyhexadecanoyl-CoA), EC 4.2.1.17, 4.2.1.74
   (S)-3-hydroxypalmitoyl-CoA(4-) ⇌ H2O + (E)-hexadec-2-enoyl-CoA(4-)  (cytosol)
   Genes: EEGBOGML_03465 or EEGBOGML_00135
   Rhea 31163

7. 3-hydroxyacyl-CoA dehydratase (3-hydroxydecanoyl-CoA), EC 4.2.1.17, 4.2.1.74
   (S)-3-hydroxydecanoyl-CoA(4-) ⇌ trans-dec-2-enoyl-CoA(4-) + H2O  (cytosol)
   Genes: EEGBOGML_03465 or EEGBOGML_00135
   Rhea 31191

8. acetyl-CoA carboxylase, EC 6.4.1.2
   acetyl-CoA(4-) + ATP(4-) + hydrogencarbonate → ADP(3-) + hydron + malonyl-CoA(5-) + phosphate  (cytosol)
   Genes: EEGBOGML_03439 and EEGBOGML_04531 and EEGBOGML_04532 and EEGBOGML_00946
   Rhea 11308

9. 3-hydroxyacyl-CoA dehydrogenase (3-oxotetradecanoyl-CoA), EC 1.1.1.211, 1.1.1.35
   3-oxotetradecanoyl-CoA(4-) + hydron + NADH(2-) ⇌ (S)-3-hydroxytetradecanoyl-CoA(4-) + NAD(1-)  (cytosol)
   Genes: EEGBOGML_00135 or EEGBOGML_03465
   Rhea 31167

10. 3-hydroxyacyl-CoA dehydrogenase (3-oxodecanoyl-CoA), EC 1.1.1.211, 1.1.1.35
   3-oxodecanoyl-CoA(4-) + hydron + NADH(2-) ⇌ (S)-3-hydroxydecanoyl-CoA(4-) + NAD(1-)  (cytosol)
   Genes: EEGBOGML_00135 or EEGBOGML_03465
   Rhea 31187

11. 3-hydroxyacyl-CoA dehydrogenase (3-oxododecanoyl-CoA), EC 1.1.1.211, 1.1.1.35
   3-oxolauroyl-CoA(4-) + hydron + NADH(2-) ⇌ (S)-3-hydroxylauroyl-CoA(4-) + NAD(1-)  (cytosol)
   Genes: EEGBOGML_00135 or EEGBOGML_03465
   Rhea 31179

12. 3-hydroxyacyl-CoA dehydratase (3-hydroxydodecanoyl-CoA), EC 4.2.1.17, 4.2.1.74
   (S)-3-hydroxylauroyl-CoA(4-) ⇌ trans-dodec-2-enoyl-CoA(4-) + H2O  (cytosol)
   Genes: EEGBOGML_03465 or EEGBOGML_00135
   Rhea 31075

13. 3-hydroxyacyl-CoA dehydrogenase (3-oxohexadecanoyl-CoA), EC 1.1.1.211, 1.1.1.35
   3-oxopalmitoyl-CoA(4-) + hydron + NADH(2-) ⇌ (S)-3-hydroxypalmitoyl-CoA(4-) + NAD(1-)  (cytosol)
   Genes: EEGBOGML_03465 or EEGBOGML_00135
   Rhea 31159

14. 3-hydroxyacyl-CoA dehydrogenase (acetoacetyl-CoA), EC 1.1.1.35
   acetoacetyl-CoA(4-) + hydron + NADH(2-) ⇌ (S)-3-hydroxybutanoyl-CoA(4-) + NAD(1-)  (cytosol)
   Genes: EEGBOGML_00135 or EEGBOGML_03465
   Rhea 30799

15. 3-hydroxyacyl-CoA dehydratase (3-hydroxybutanoyl-CoA), EC 4.2.1.150, 4.2.1.17, 4.2.1.55
   (S)-3-hydroxybutanoyl-CoA(4-) ⇌ crotonoyl-CoA(4-) + H2O  (cytosol)
   Genes: EEGBOGML_03465 or EEGBOGML_00135
   Rhea 26558

16. 3-hydroxyacyl-CoA dehydrogenase (3-oxohexanoyl-CoA), EC 1.1.1.211, 1.1.1.35
   3-oxohexanoyl-CoA(4-) + hydron + NADH(2-) ⇌ (S)-3-hydroxyhexanoyl-CoA(4-) + NAD(1-)  (cytosol)
   Genes: EEGBOGML_00135 or EEGBOGML_03465
   Rhea 31143

17. 3-hydroxyacyl-CoA dehydratase (3-hydroxyhexanoyl-CoA), EC 4.2.1.17, 4.2.1.74
   (S)-3-hydroxyhexanoyl-CoA(4-) ⇌ H2O + trans-hex-2-enoyl-CoA(4-)  (cytosol)
   Genes: EEGBOGML_03465 or EEGBOGML_00135
   Rhea 30547

18. 3-hydroxyacyl-CoA dehydrogenase (3-oxooctanoyl-CoA), EC 1.1.1.211, 1.1.1.35
   3-oxooctanoyl-CoA(4-) + hydron + NADH(2-) ⇌ (S)-3-hydroxyoctanoyl-CoA(4-) + NAD(1-)  (cytosol)
   Genes: EEGBOGML_00135 or EEGBOGML_03465
   Rhea 31195

19. 3-hydroxyacyl-CoA dehydratase (3-hydroxyoctanoyl-CoA), EC 4.2.1.17, 4.2.1.74
   (S)-3-hydroxyoctanoyl-CoA(4-) ⇌ H2O + trans-oct-2-enoyl-CoA(4-)  (cytosol)
   Genes: EEGBOGML_03465 or EEGBOGML_00135
   Rhea 31199

20. 3-hydroxyacyl-CoA dehydrogenase (3-oxooctadecanoyl-CoA), peroxisomal, EC 1.1.1.35
   3-oxooctadecanoyl-CoA(4-) + hydron + NADH(2-) ⇌ (3S)-3-hydroxyoctadecanoyl-CoA(4-) + NAD(1-)  (cytosol)
   Genes: EEGBOGML_00135 or EEGBOGML_03465
   Rhea 78739

21. acetyl-CoA C-acyltransferase (tetradecanoyl-CoA) (r)
   acetyl-CoA(4-) + myristoyl-CoA(4-) ⇌ 3-oxopalmitoyl-CoA(4-) + coenzyme A(4-)  (cytosol)
   Genes: EEGBOGML_03466 or EEGBOGML_00134
   Rhea 18161

22. acetyl-CoA C-acyltransferase (butanoyl-CoA) (r), EC 2.3.1.16, 2.3.1.9
   acetyl-CoA(4-) + butyryl-CoA(4-) ⇌ 3-oxohexanoyl-CoA(4-) + coenzyme A(4-)  (cytosol)
   Genes: EEGBOGML_03466 or EEGBOGML_00134
   Rhea 31111

23. acetyl-CoA C-acyltransferase (hexanoyl-CoA) (r), EC 2.3.1.9
   acetyl-CoA(4-) + hexanoyl-CoA(4-) ⇌ 3-oxooctanoyl-CoA(4-) + coenzyme A(4-)  (cytosol)
   Genes: EEGBOGML_03466 or EEGBOGML_00134
   Rhea 31203

24. acetyl-CoA C-acyltransferase (octanoyl-CoA) (r), EC 2.3.1.16, 2.3.1.9
   acetyl-CoA(4-) + octanoyl-CoA(4-) ⇌ 3-oxodecanoyl-CoA(4-) + coenzyme A(4-)  (cytosol)
   Genes: EEGBOGML_03466 or EEGBOGML_00134
   Rhea 31087

25. acetyl-CoA C-acyltransferase (decanoyl-CoA) (r), EC 2.3.1.9
   acetyl-CoA(4-) + decanoyl-CoA(4-) ⇌ 3-oxolauroyl-CoA(4-) + coenzyme A(4-)  (cytosol)
   Genes: EEGBOGML_00134 or EEGBOGML_03466
   Rhea 31183

26. acetyl-CoA C-acyltransferase (dodecanoyl-CoA) (r)
   acetyl-CoA(4-) + lauroyl-CoA(4-) ⇌ 3-oxotetradecanoyl-CoA(4-) + coenzyme A(4-)  (cytosol)
   Genes: EEGBOGML_03466 or EEGBOGML_00134
   Rhea 31091

27. acetyl-CoA C-acetyltransferase, EC 2.3.1.9
   2 acetyl-CoA(4-) ⇌ acetoacetyl-CoA(4-) + coenzyme A(4-)  (cytosol)
   Genes: EEGBOGML_03342 or EEGBOGML_03466 or EEGBOGML_00134
   Rhea 21036

28. acetyl-CoA acyltransferase (hexadecanoyl-CoA), (r)
   3-oxooctadecanoyl-CoA(4-) + coenzyme A(4-) ⇌ acetyl-CoA(4-) + palmitoyl-CoA(4-)  (cytosol)
   Genes: EEGBOGML_03466 or EEGBOGML_00134
   Rhea 35279

29. acetyl-CoA:oxalate CoA-transferase
   acetyl-CoA(4-) + oxalate(2-) ⇌ acetate + oxalyl-CoA(5-)  (cytosol)
   Genes: EEGBOGML_03483
   Rhea 37883